Lactobacillus plantarum strain RI-029 (Tjmoutinho/Lactobacillus): Tryptophan metabolism
Organism: Lactiplantibacillus plantarum
3 reactions and 2 genes.
The model file names no subsystems; reactions are grouped by the subsystem or pathway that their identifiers have in BiGG, VMH, KEGG or MetaCyc, so a group may be only a fragment of its pathway.

1. rxn03366 (rxn03366_c), EC 1.2.1.-
   H2O + NADP + 5-(2'-Formylethyl)-4,6-dihydroxypicolinate <-> NADPH + 2 H+ + 5-(2'-Carboxyethyl)-4,6-dihydroxypicolinate  (cytosol)
   Genes: 1590_._624_._peg_._2051

2. rxn03365 (rxn03365_c), EC 1.2.1.-
   H2O + NAD + 5-(2'-Formylethyl)-4,6-dihydroxypicolinate <-> NADH + 2 H+ + 5-(2'-Carboxyethyl)-4,6-dihydroxypicolinate  (cytosol)
   Genes: 1590_._624_._peg_._2051

3. Indole-3-acetamide amidohydrolase (rxn02222_c), EC 3.5.1.4
   H2O + Indole-3-acetamide -> NH3 + Indoleacetate  (cytosol)
   Genes: 1590_._624_._peg_._1387